Cardiolipin Biosynthesis CL(20:4(5Z,8Z,11Z,14Z)/20:4(5Z,8Z,11Z,14Z)/22:5(7Z,10Z,13Z,16Z,19Z)/22:5(4Z,7Z,10Z,13Z,16Z)) (SMP0072144, PW073160)

Organism: Mus musculus
Category: Metabolite Pathway / Metabolic
Propagated by homology from SMP0029724

Description:
Cardiolipin (CL) is an important component of the inner mitochondrial membrane where it constitutes about 20% of the total lipid composition. It is essential for the optimal function of numerous enzymes that are involved in mitochondrial energy metabolism (Wikipedia). Cardiolipin biosynthesis occurs mainly in the mitochondria, but there also exists an alternative synthesis route for CDP-diacylglycerol that takes place in the endoplasmic reticulum. This second route may supplement this pathway. All membrane-localized enzymes are coloured dark green in the image. First, dihydroxyacetone phosphate (or glycerone phosphate) from glycolysis is used by the cytosolic enzyme glycerol-3-phosphate dehydrogenase [NAD(+)] to synthesize sn-glycerol 3-phosphate. Second, the mitochondrial outer membrane enzyme glycerol-3-phosphate acyltransferase esterifies an acyl-group to the sn-1 position of sn-glycerol 3-phosphate to form 1-acyl-sn-glycerol 3-phosphate (lysophosphatidic acid or LPA). Third, the enzyme 1-acyl-sn-glycerol-3-phosphate acyltransferase converts LPA into phosphatidic acid (PA or 1,2-diacyl-sn-glycerol 3-phosphate) by esterifying an acyl-group to the sn-2 position of the glycerol backbone. PA is then transferred to the inner mitochondrial membrane to continue cardiolipin synthesis. Fourth, magnesium-dependent phosphatidate cytidylyltransferase catalyzes the conversion of PA into CDP-diacylglycerol. Fifth, CDP-diacylglycerol--glycerol-3-phosphate 3-phosphatidyltransferase synthesizes phosphatidylglycerophosphate (PGP). Sixth, phosphatidylglycerophosphatase and protein-tyrosine phosphatase dephosphorylates PGP to form phosphatidylglycerol (PG). Last, cardiolipin synthase catalyzes the synthesis of cardiolipin by transferring a phosphatidyl group from a second CDP-diacylglycerol to PG. It requires a divalent metal cation cofactor.

Proteins:
Glycerol-3-phosphate acyltransferase 1, mitochondrial (Gpam, Q61586); Phosphatidylglycerophosphatase and protein-tyrosine phosphatase 1 (Ptpmt1, Q66GT5); CDP-diacylglycerol--glycerol-3-phosphate 3-phosphatidyltransferase, mitochondrial (Pgs1, Q8BHF7); Phosphatidate cytidylyltransferase 2 (Cds2, Q99L43); 1-acyl-sn-glycerol-3-phosphate acyltransferase epsilon (Agpat5, Q9D1E8); Cardiolipin synthase (CMP-forming) (Crls1, Q80ZM8); Glycerol-3-phosphate dehydrogenase [NAD(+)], cytoplasmic (Gpd1, P13707)

Metabolites:
Arachidonyl-CoA; CDP-DG(20:4(5Z,8Z,11Z,14Z)/20:4(5Z,8Z,11Z,14Z)); CDP-DG(22:5(7Z,10Z,13Z,16Z,19Z)/22:5(4Z,7Z,10Z,13Z,16Z)); CL(20:4(5Z,8Z,11Z,14Z)/20:4(5Z,8Z,11Z,14Z)/22:5(7Z,10Z,13Z,16Z,19Z)/22:5(4Z,7Z,10Z,13Z,16Z)); Coenzyme A; Cytidine monophosphate; Cytidine triphosphate; Dihydroxyacetone phosphate; Glycerol 3-phosphate; Hydrogen Ion; LPA(20:4(5Z,8Z,11Z,14Z)/0:0); NAD; NADH; PA(20:4(5Z,8Z,11Z,14Z)/20:4(5Z,8Z,11Z,14Z)); PG(20:4(5Z,8Z,11Z,14Z)/20:4(5Z,8Z,11Z,14Z)); PGP(20:4(5Z,8Z,11Z,14Z)/20:4(5Z,8Z,11Z,14Z)); Phosphate; Pyrophosphate; Water

Reactions and transport:
1. NADH + Dihydroxyacetone phosphate + Hydrogen Ion => NAD + Glycerol 3-phosphate; enzyme: Glycerol-3-phosphate dehydrogenase [NAD(+)], cytoplasmic (Gpd1)
2. Arachidonyl-CoA + Glycerol 3-phosphate => Coenzyme A + LPA(20:4(5Z,8Z,11Z,14Z)/0:0); enzyme: Glycerol-3-phosphate acyltransferase 1, mitochondrial (Gpam)
3. LPA(20:4(5Z,8Z,11Z,14Z)/0:0) + Arachidonyl-CoA => Coenzyme A + PA(20:4(5Z,8Z,11Z,14Z)/20:4(5Z,8Z,11Z,14Z)); enzyme: 1-acyl-sn-glycerol-3-phosphate acyltransferase epsilon (Agpat5)
4. Transport: PA(20:4(5Z,8Z,11Z,14Z)/20:4(5Z,8Z,11Z,14Z)) [Mitochondrial Outer Membrane] => PA(20:4(5Z,8Z,11Z,14Z)/20:4(5Z,8Z,11Z,14Z)) [Mitochondrial Inner Membrane]
5. Cytidine triphosphate + PA(20:4(5Z,8Z,11Z,14Z)/20:4(5Z,8Z,11Z,14Z)) => Pyrophosphate + CDP-DG(20:4(5Z,8Z,11Z,14Z)/20:4(5Z,8Z,11Z,14Z)); enzyme: Phosphatidate cytidylyltransferase 2 (Cds2); EC 2.7.7.41
6. CDP-DG(20:4(5Z,8Z,11Z,14Z)/20:4(5Z,8Z,11Z,14Z)) + Glycerol 3-phosphate => Cytidine monophosphate + PGP(20:4(5Z,8Z,11Z,14Z)/20:4(5Z,8Z,11Z,14Z)); enzyme: CDP-diacylglycerol--glycerol-3-phosphate 3-phosphatidyltransferase, mitochondrial (Pgs1); EC 2.7.8.5
7. Water + PGP(20:4(5Z,8Z,11Z,14Z)/20:4(5Z,8Z,11Z,14Z)) => Phosphate + PG(20:4(5Z,8Z,11Z,14Z)/20:4(5Z,8Z,11Z,14Z)); enzyme: Phosphatidylglycerophosphatase and protein-tyrosine phosphatase 1 (Ptpmt1)
8. CDP-DG(22:5(7Z,10Z,13Z,16Z,19Z)/22:5(4Z,7Z,10Z,13Z,16Z)) + PG(20:4(5Z,8Z,11Z,14Z)/20:4(5Z,8Z,11Z,14Z)) => Cytidine monophosphate + CL(20:4(5Z,8Z,11Z,14Z)/20:4(5Z,8Z,11Z,14Z)/22:5(7Z,10Z,13Z,16Z,19Z)/22:5(4Z,7Z,10Z,13Z,16Z)); enzyme: Cardiolipin synthase (CMP-forming) (Crls1)

Linked pathways:
Glycolysis via Dihydroxyacetone phosphate

References:
PMID 22409430